Benzoate degradation in Rhodopseudomonas palustris (strain TIE-1)
Subsystem of Path2Models BMID000000140819, a genome-scale metabolic model of Rhodopseudomonas palustris (strain TIE-1). It holds 41 reactions and 112 genes.
The model assigns no subsystems; reactions are grouped by the KEGG pathway of their KEGG reaction, so a group may be only a fragment of its pathway. Arrows are two-way because the pipeline did not curate directions.

reaction | equation | compartment | EC | gene rule | PMID
MNXR1863_i: (S)-3-Hydroxybutanoyl-CoA hydro-lyase | H2O + crotonoyl-CoA(4-) <=> (S)-3-hydroxybutanoyl-CoA(4-) | intracellular | 4.2.1.-, 4.2.1.116, 4.2.1.17, 4.2.1.55 | Rpal_0387 or Rpal_0717 or Rpal_0887 or Rpal_1431 or Rpal_2014 or Rpal_3936 or MetaCyc_GHPC_392_MONOMER or MetaCyc_GHPC_426_MONOMER or MetaCyc_GHPC_490_MONOMER or MetaCyc_GHPC_492_MONOMER or MetaCyc_GHPC_728_MONOMER or MetaCyc_GHPC_1040_MONOMER or MetaCyc_GHPC_1446_MONOMER or MetaCyc_GHPC_1609_MONOMER or MetaCyc_GHPC_1924_MONOMER or MetaCyc_GHPC_1930_MONOMER or MetaCyc_GHPC_1943_MONOMER or MetaCyc_GHPC_1976_MONOMER or MetaCyc_GHPC_1980_MONOMER or MetaCyc_GHPC_1984_MONOMER or MetaCyc_GHPC_2006_MONOMER or MetaCyc_GHPC_2032_MONOMER or MetaCyc_GHPC_2457_MONOMER or MetaCyc_GHPC_2579_MONOMER or MetaCyc_GHPC_2706_MONOMER or MetaCyc_GHPC_3134_MONOMER or MetaCyc_GHPC_3762_MONOMER or MetaCyc_GHPC_3970_MONOMER or MetaCyc_GHPC_3983_MONOMER or MetaCyc_GHPC_4361_MONOMER or MetaCyc_GHPC_4846_MONOMER or MetaCyc_GHPC_4864_MONOMER | -
MNXR5688_i: (S)-3-Hydroxybutanoyl-CoA:NADP+ oxidoreductase | H(+) + acetoacetyl-CoA(4-) + NADPH <=> (S)-3-hydroxybutanoyl-CoA(4-) + NADP(+) | intracellular | 1.1.1.157, 1.1.1.35 | Rpal_5230 or Rpal_0887 or Rpal_4238 | -
MNXR230_i: 4-hydroxybenzoate,NADPH:oxygen oxidoreductase (3-hydroxylating) | H2O + 3,4-dihydroxybenzoate + NADP(+) <=> H(+) + 4-hydroxybenzoate + dioxygen + NADPH | intracellular | 1.14.13.2, 1.14.13.33 | Rpal_1983 or MetaCyc_GHPC_2001_MONOMER | -
MNXR232_i: 4-Hydroxybenzoyl-CoA hydrolase | H2O + 4-hydroxybenzoyl-CoA(4-) <=> H(+) + CoA + 4-hydroxybenzoate | intracellular | 3.1.2.23 | Rpal_1990 or Rpal_0736 | -
MNXR8588_i: 4-Hydroxybenzoate:CoA ligase (AMP-forming) | diphosphate(3-) + AMP + 4-hydroxybenzoyl-CoA(4-) <=> CoA + 4-hydroxybenzoate + ATP | intracellular | 6.2.1.27 | Rpal_0736 or Rpal_1990 or MetaCyc_GHPC_747_MONOMER | -
MNXR14769_i: 4-hydroxybenzoate,NADH:oxygen oxidoreductase (3-hydroxylating) | H2O + 3,4-dihydroxybenzoate + NAD(+) <=> H(+) + NADH(2-) + 4-hydroxybenzoate + dioxygen | intracellular | 1.14.13.33 | Rpal_1983 | -
MNXR7517_i: benzene,NADH:oxygene 1,2-oxidoreductase | H(+) + NADH(2-) + benzene + dioxygen <=> cis-1,2-dihydrobenzene-1,2-diol + NAD(+) | intracellular | 1.14.12.3 | Rpal_4303 | -
MNXR15621_i: 2-hydroxy-2-hydropyrone-4,6-dicarboxylate:NAD+ 6-oxidoreductase | H(+) + NADH(2-) + 2-oxo-2H-pyran-4,6-dicarboxylate <=> 4-carboxy-2-hydroxymuconate semialdehyde hemiacetal + NAD(+) | intracellular | 1.1.1.312, 1.2.1.45 | Rpal_5184 | -
MNXR15622_i: 4-carboxy-2-hydroxymuconate semialdehyde hemiacetal:NADP+ 2-oxidoreductase | H(+) + 2-oxo-2H-pyran-4,6-dicarboxylate + NADPH <=> 4-carboxy-2-hydroxymuconate semialdehyde hemiacetal + NADP(+) | intracellular | 1.1.1.312, 1.2.1.45 | Rpal_5184 or MetaCyc_GHPC_5243_MONOMER | -
MNXR59655_i: 2-Hydroxy-2-hydropyrone-4,6-dicarboxylate lyase (decyclizing) | 4-carboxy-2-hydroxymuconate semialdehyde hemiacetal <=> 4-Carboxy-2-hydroxymuconate semialdehyde | intracellular | 5.5.1.1 | Rpal_5184 | -
MNXR56771_i: Protocatechuate:oxygen 4,5-oxidoreductase (decyclizing) | H(+) + 4-Carboxy-2-hydroxymuconate semialdehyde <=> 3,4-dihydroxybenzoate + dioxygen | intracellular | 1.13.11.8 | Rpal_1198 or Rpal_1199 or Rpal_5182 or Rpal_5183 or MetaCyc_GHPC_1212_MONOMER or MetaCyc_GHPC_1213_MONOMER or MetaCyc_GHPC_5241_MONOMER or MetaCyc_GHPC_5242_MONOMER | -
MNXR4119_i: Protocatechuate:oxygen 3,4-oxidoreductase (decyclizing) | 2 H(+) + 3-carboxy-cis,cis-muconate(3-) <=> 3,4-dihydroxybenzoate + dioxygen | intracellular | 1.13.11.3 | - | -
MNXR55134_i: Catechol:oxygen 2,3-oxidoreductase (decyclizing) | H(+) + 2-Hydroxymuconate semialdehyde <=> H(+) + catechol + dioxygen | intracellular | 1.13.11.2 | Rpal_4282 | -
MNXR60518_i: 2,3-dihydroxybenzenesulfonate 2,3-dioxygenase | H2O + 2,3-dihydroxybenzenesulfonate + dioxygen <=> 2 H(+) + (3E)-2-oxohex-3-enedioate + HSO(3)(-) | intracellular | 1.13.11.2 | Rpal_4282 | -
MNXR59574_i: R03966 | (3E)-2-oxohex-3-enedioate <=> (3E)-2-oxohex-3-enedioate | intracellular | 5.3.2.-, 5.3.2.6 | Rpal_1368 or Rpal_3581 or Rpal_4629 or MetaCyc_GHPC_1383_MONOMER or MetaCyc_GHPC_3615_MONOMER or MetaCyc_GHPC_4674_MONOMER | -
MNXR55632_i: 2-Hydroxymuconate semialdehyde:NAD+ 6-oxidoreductase | 2-Hydroxymuconate semialdehyde + H2O + NAD(+) <=> H(+) + NADH(2-) + (3E)-2-oxohex-3-enedioate | intracellular | 1.2.1.-, 1.2.1.32, 1.2.1.85 | MetaCyc_GHPC_4324_MONOMER | -
MNXR59375_i: 4-Oxalocrotonate carboxy-lyase | H(+) + (3E)-2-oxohex-3-enedioate <=> CO(2) + 2-Hydroxy-2,4-pentadienoate | intracellular | 4.1.1.77 | MetaCyc_GHPC_4322_MONOMER | -
MNXR228_i: 4-Carboxymuconolactone carboxy-lyase | H(+) + 2-(carboxylatomethyl)-5-oxo-2,5-dihydro-2-furoate(2-) <=> CO(2) + 5-oxo-4,5-dihydro-2-furylacetate | intracellular | 4.1.1.44 | Rpal_1515 or Rpal_5222 or Rpal_5286 or MetaCyc_GHPC_1530_MONOMER or MetaCyc_GHPC_5281_MONOMER or MetaCyc_GHPC_5346_MONOMER | -
MNXR4008_i: 4-carboxymethylbut-3-en-4-olide enol-lactonohydrolase | H2O + 5-oxo-4,5-dihydro-2-furylacetate <=> H(+) + 3-oxoadipate | intracellular | 3.1.1.24 | - | -
MNXR59883_i: R05582 | H(+) + NADH(2-) + 2-ketocyclohexane-1-carboxyl-CoA <=> 2-hydroxy-cyclohexane-1-carboxyl-CoA + NAD(+) | intracellular | 1.1.1.- | Rpal_0721 or MetaCyc_GHPC_732_MONOMER | -
MNXR59890_i: R05600 | H2O + cyclohex-1-ene-1-carboxyl-CoA <=> 2-hydroxy-cyclohexane-1-carboxyl-CoA | intracellular | 4.2.1.- | MetaCyc_GHPC_728_MONOMER | -
MNXR6981_i: pimeloyl-CoA:NAD+ oxidoreductase | H(+) + NADH(2-) + 2,3-didehydropimeloyl-CoA <=> NAD(+) + pimeloyl-CoA(5-) | intracellular | 1.3.1.62 | MetaCyc_GHPC_4277_MONOMER or MetaCyc_GHPC_4278_MONOMER | -
MNXR6569_i: 3-hydroxypimeloyl-CoA:NAD+ oxidoreductase | H(+) + NADH(2-) + 3-oxopimeloyl-CoA(5-) <=> 3-hydroxypimeloyl-CoA(5-) + NAD(+) | intracellular | 1.1.1.259 | - | -
MNXR16222_i: R05601 | H2O + 2,3-didehydropimeloyl-CoA <=> 3-hydroxypimeloyl-CoA(5-) | intracellular | 4.2.1.- | - | -
MNXR353_i: acetaldehyde:NAD+ oxidoreductase (CoA-acetylating) | H(+) + NADH(2-) + acetyl-CoA(4-) <=> CoA + acetaldehyde + NAD(+) | intracellular | 1.2.1.10 | MetaCyc_GHPC_118_MONOMER or MetaCyc_GHPC_1414_MONOMER or MetaCyc_GHPC_1900_MONOMER or MetaCyc_GHPC_1943_MONOMER or MetaCyc_GHPC_2465_MONOMER | -
MNXR9716_i: 2-aminobenzenesulfonate, NADH:oxygen oxidoreductase (2,3-hydroxylating, ammonia-forming) | 2 H(+) + NADH(2-) + 2-aminobenzenesulfonate + dioxygen <=> NH4(+) + 2,3-dihydroxybenzenesulfonate + NAD(+) | intracellular | 1.14.12.14 | - | -
MNXR59886_i: R05592 | H2O + 2-ketocyclohexane-1-carboxyl-CoA <=> H(+) + pimeloyl-CoA(5-) | intracellular | 3.1.2.- | Rpal_0720 or MetaCyc_GHPC_731_MONOMER | -
MNXR341_i: Acetyl-CoA:acetyl-CoA C-acetyltransferase | CoA + acetoacetyl-CoA(4-) <=> 2 acetyl-CoA(4-) | intracellular | 2.3.1.16, 2.3.1.9 | Rpal_0532 or Rpal_0886 or Rpal_1903 or Rpal_1956 or Rpal_2547 or Rpal_3607 or Rpal_3956 or Rpal_4236 or Rpal_4830 | -
MNXR16213_i: R05586 | CoA + 3-oxopimeloyl-CoA(5-) <=> acetyl-CoA(4-) + glutaryl-CoA(5-) | intracellular | 2.3.1.- | Rpal_0769 | -
MNXR209_i: Succinyl-CoA:acetyl-CoA C-acyltransferase | CoA + 3-oxoadipyl-CoA(5-) <=> acetyl-CoA(4-) + succinyl-CoA(5-) | intracellular | 2.3.1.-, 2.3.1.16, 2.3.1.174 | Rpal_0514 | -
MNXR3939_i: 4-carboxy-4-hydroxy-2-oxoadipate oxaloacetate-lyase (pyruvate-forming) | pyruvate + oxaloacetate <=> 2-hydroxy-4-oxobutane-1,2,4-tricarboxylate | intracellular | 4.1.3.17, 4.1.3.- | Rpal_5179 or MetaCyc_GHPC_5238_MONOMER | -
MNXR15665_i: R04399 | (1E)-4-oxobut-1-ene-1,2,4-tricarboxylate + H2O <=> 2-hydroxy-4-oxobutane-1,2,4-tricarboxylate | intracellular | 4.2.1.-, 4.2.1.83 | Rpal_5178 or MetaCyc_GHPC_5237_MONOMER | -
MNXR7097_i: 4-hydroxy-4-methyl-2-oxoglutarate pyruvate-lyase (pyruvate-forming) | 2 pyruvate <=> 4-hydroxy-4-methyl-2-oxoglutarate(2-) | intracellular | 4.1.3.17 | Rpal_5179 | -
MNXR59900_i: R05619 | AH2 + cyclohex-1-ene-1-carboxyl-CoA <=> cyclohexane-1-carboxyl-CoA + an oxidized electron acceptor | intracellular | 1.3.-.- | Rpal_0719 or MetaCyc_GHPC_730_MONOMER | -
MNXR59901_i: R05620 | diphosphate(3-) + AMP + cyclohexane-1-carboxyl-CoA <=> CoA + ATP + cyclohexanecarboxylate | intracellular | 6.2.1.- | Rpal_0718 | -
MNXR56609_i: benzoyl-CoA:acceptor oxidoreductase | 2 H(+) + reduced ferredoxin + 4-hydroxybenzoyl-CoA(4-) <=> oxidized ferredoxin + H2O + benzoyl-CoA | intracellular | 1.3.7.9 | Rpal_0737 or Rpal_0738 or Rpal_0739 or MetaCyc_GHPC_748_MONOMER or MetaCyc_GHPC_749_MONOMER or MetaCyc_GHPC_750_MONOMER | -
MNXR9744_i: benzoate:CoA ligase (AMP-forming) | diphosphate(3-) + AMP + benzoyl-CoA <=> CoA + benzoate + ATP | intracellular | 6.2.1.25 | Rpal_0728 or Rpal_0736 or MetaCyc_GHPC_739_MONOMER or MetaCyc_GHPC_747_MONOMER | -
MNXR6348_i: cyclohexa-1,5-diene-1-carbonyl-CoA:ferredoxin oxidoreductase (aromatizing, ATP-forming) | reduced ferredoxin + 2 H2O + benzoyl-CoA + 2 ATP <=> cyclohexa-1,5-diene-1-carbonyl-CoA(4-) + oxidized ferredoxin + 2 ADP + 2 phosphate | intracellular | 1.3.7.8 | Rpal_0724 or Rpal_0725 or Rpal_0726 or Rpal_0727 or MetaCyc_GHPC_735_MONOMER or MetaCyc_GHPC_736_MONOMER or MetaCyc_GHPC_737_MONOMER or MetaCyc_GHPC_738_MONOMER | -
MNXR3655_i: 2-Carboxy-2,5-dihydro-5-oxofuran-2-acetate lyase (decyclizing) | H(+) + 3-carboxy-cis,cis-muconate(3-) <=> 2-(carboxylatomethyl)-5-oxo-2,5-dihydro-2-furoate(2-) | intracellular | 5.5.1.2 | - | -
MNXR18977_i: R07839 | (1E)-4-oxobut-1-ene-1,2,4-tricarboxylate <=> (1E)-4-oxobut-1-ene-1,2,4-tricarboxylate | intracellular | 5.3.3.16 | Rpal_5177 | -
MNXR22516_i: 2-pyrone-4,6-dicarboxylate lactonohydrolase | H(+) + (1E)-4-oxobut-1-ene-1,2,4-tricarboxylate <=> 2-oxo-2H-pyran-4,6-dicarboxylate + H2O | intracellular | 3.1.1.57 | Rpal_5181 or MetaCyc_GHPC_5240_MONOMER | -